KBase model GCF_002211765.1, a genome-scale metabolic model of Idiomarina piscisalsi: subsystems with one or two reactions
The model file names no subsystems; reactions are grouped by the subsystem or pathway that their identifiers have in BiGG, VMH, KEGG or MetaCyc, so a group may be only a fragment of its pathway.

Biosynthesis of siderophore group nonribosomal peptides
1. Isochorismate pyruvate-hydrolase, EC 3.3.2.1
   H2O + Isochorismate => Pyruvate + 2,3-Dihydroxy-2,3-dihydrobenzoate  (cytosol)
   Genes: CEW91_RS12095

superpathway of (Kdo)2-lipid A biosynthesis
1. D-arabinose-5-phosphate aldose-ketose-isomerase, EC 5.3.1.13
   D-Arabinose5-phosphate <=> D-Ribulose5-phosphate  (cytosol)
   Genes: CEW91_RS10665

(aminomethyl)phosphonate degradation
1. diphosphate phosphohydrolase, EC 3.6.1.1
   H2O + PPi => 2 Phosphate + H+  (cytosol)
   Genes: CEW91_RS01810

Methionine Metabolism
1. L-Serine hydro-lyase (adding homocysteine), EC 4.2.1.22
   L-Serine + Homocysteine <=> H2O + Cystathionine  (cytosol)
   Genes: CEW91_RS11475

Tryptophan metabolism
1. 3-Hydroxy-L-kynurenine hydrolase, EC 3.7.1.3
   H2O + 3-Hydroxy-L-kynurenine => L-Alanine + H+ + 3-Hydroxyanthranilate  (cytosol)
   Genes: CEW91_RS02275

Cysteine Metabolism
1. O3-acetyl-L-serine:thiosulfate 2-amino-2-carboxyethyltransferase (reducing, L-cysteine-forming), EC 2.5.1.47, 2.5.1.49
   H2S2O3 + O-Acetyl-L-serine + trdrd => Acetate + H+ + Sulfite + L-Cysteine + trdox  (cytosol)
   Genes: CEW91_RS02340

Inositol phosphate metabolism
1. 1D-myo-Inositol 1-phosphate phosphohydrolase, EC 3.1.3.25
   H2O + Inositol 1-phosphate => Phosphate + L-Inositol  (cytosol)
   Genes: CEW91_RS02825
2. 1D-myo-Inositol 4-phosphate phosphohydrolase, EC 3.1.3.25
   H2O + Inositol 4-phosphate => Phosphate + L-Inositol  (cytosol)
   Genes: CEW91_RS02825

Purine and Pyrimidine Biosynthesis
1. dihydroorotic acid (menaquinone-8), EC 1.3.3.1
   S-Dihydroorotate + Menaquinone 8 => Orotate + Menaquinol 8  (cytosol)
   Genes: CEW91_RS06395

Cyanoamino acid metabolism
1. (5-Glutamyl)-peptide:amino-acid 5-glutamyltransferase, EC 2.3.2.2
   L-Glutamate + L-3-Cyanoalanine <=> H2O + gamma-Glutamyl-beta-cyanoalanine  (cytosol)
   Genes: CEW91_RS07155 and CEW91_RS07040

Teichoic acid biosynthesis
1. trans-hexaprenyltranstransferase, EC 2.5.1.-, 2.5.1.30
   Isopentenyldiphosphate + all-trans-Hexaprenyl diphosphate => PPi + H+ + all-trans-Heptaprenyl diphosphate  (cytosol)
   Genes: CEW91_RS10230

superpathway of phospholipid biosynthesis I (bacteria)
1. acyl-CoA:sn-glycerol-3-phosphate 1-O-acyltransferase, EC 2.3.1.15
   Glycerol-3-phosphate + strcoa => CoA + 1-octadecanoyl-sn-glycerol 3-phosphate  (cytosol)
   Genes: CEW91_RS06005 and CEW91_RS03180

Carbon fixation in photosynthetic organisms
1. Sedoheptulose 1,7-bisphosphate D-glyceraldehyde-3-phosphate-lyase, EC 4.1.2.-, 4.1.2.13
   Sedoheptulose 1,7-bisphosphate <=> Glycerone-phosphate + D-Erythrose4-phosphate  (cytosol)
   Genes: CEW91_RS02160
2. D-Fructose 6-phosphate:D-glyceraldehyde-3-phosphate glycolaldehyde transferase, EC 2.2.1.1
   D-fructose-6-phosphate + Glyceraldehyde3-phosphate <=> D-Xylulose5-phosphate + D-Erythrose4-phosphate  (cytosol)
   Genes: CEW91_RS02145

Peptidoglycan Metabolism
1. Undecaprenyl-diphospho-N-acetylmuramoyl-(N-acetylglucosamine)-, EC 6.3.1.2
   ATP + NH3 + Undecaprenyl-diphospho-N-acetylmuramoyl-(N-acetylglucosamine)-L-alanyl-D-glutamyl-L-lysyl-D-alanyl-D-alanine => ADP + Phosphate + H+ + Undecaprenyl-diphospho-N-acetylmuramoyl-(N-acetylglucosamine)-L-alanyl-D-glutaminyl-L-lysyl-D-alanyl-D-alanine  (cytosol)
   Genes: CEW91_RS00875

Pentose and glucuronate interconversions
1. UTP:alpha-D-glucose-1-phosphate uridylyltransferase, EC 2.7.7.9
   UTP + Glucose-1-phosphate <=> PPi + UDP-glucose  (cytosol)
   Genes: CEW91_RS08875

Galactose metabolism
1. ATP:D-tagatose-6-phosphate 1-phosphotransferase, EC 2.7.1.11, 2.7.1.144, 2.7.1.56
   ATP + D-Tagatose 6-phosphate <=> ADP + H+ + D-Tagatose 1,6-biphosphate  (cytosol)
   Genes: CEW91_RS09530
2. UDPglucose 4-epimerase, EC 5.1.3.2
   UDP-glucose <=> UDP-galactose  (cytosol)
   Genes: CEW91_RS09900 and CEW91_RS09855

Sulfur metabolism
1. thiosulfate:cyanide sulfurtranserase, EC 2.8.1.1
   HCN + H2S2O3 <=> H+ + Sulfite + Thiocyanate  (cytosol)
   Genes: CEW91_RS11225

superoxide radicals degradation
1. Superoxide:superoxide oxidoreductase, EC 1.15.1.1
   2 H+ + 2 O2- => O2 + H2O2  (cytosol)
   Genes: CEW91_RS04015

superpathway of chorismate metabolism
1. GTP 7,8-8,9-dihydrolase, EC 3.5.4.16
   H2O + GTP => Formate + H+ + 7,8-Dihydroneopterin 3'-triphosphate  (cytosol)
   Genes: CEW91_RS10155
2. 1,4-dihydroxy-2-naphthoate octaprenyltransferase, EC 2.5.1.74
   1-4-Dihydroxy-2-naphthoate + Farnesylfarnesylgeraniol => CO2 + PPi + 2-Demethylmenaquinol 8  (cytosol)

Nitrogen metabolism
1. carbonate hydro-lyase (carbon-dioxide-forming), EC 4.2.1.1
   H+ + H2CO3 <=> H2O + CO2  (cytosol)
   Genes: CEW91_RS04185

Citric Acid Cycle
1. fumarate reductase, EC 1.3.99.1
   Fumarate + Menaquinol 8 <=> Succinate + Menaquinone 8  (cytosol)
   Genes: CEW91_RS05195 or (CEW91_RS05190 and CEW91_RS05185) or (CEW91_RS05195 and CEW91_RS05200)
2. fumarate reductase, EC 1.3.99.1
   Fumarate + 2-Demethylmenaquinol 8 <=> Succinate + 2-Demethylmenaquinone 8  (cytosol)
   Genes: CEW91_RS05195 or (CEW91_RS05190 and CEW91_RS05185) or (CEW91_RS05195 and CEW91_RS05200)

rubber biosynthesis
1. Farnesyl diphosphate:Isopentenyl diphosphate farnesyl cistransferase, EC 2.5.1.-
   Isopentenyldiphosphate + Farnesyldiphosphate => PPi + H+ + trans,trans,cis-Geranylgeranyl diphosphate  (cytosol)
   Genes: CEW91_RS07545

Fructose and mannose metabolism
1. D-Fructose 1-phosphate D-glyceraldehyde-3-phosphate-lyase, EC 4.1.2.13
   D-fructose-1-phosphate <=> Glycerone-phosphate + D-Glyceraldehyde  (cytosol)
   Genes: CEW91_RS02160

Valine, leucine and isoleucine biosynthesis
1. L-Isoleucine:NAD+ oxidoreductase(deaminating), EC 1.4.1.9
   H2O + NAD + L-Isoleucine <=> NADH + NH3 + H+ + 3MOP  (cytosol)
   Genes: CEW91_RS06150

ATP biosynthesis
1. F(1)-ATPase, EC 3.6.3.14, 7.1.2.2
   ADP [cytosol] + Phosphate [cytosol] + 4 H+ [extracellular space] <=> H2O [cytosol] + ATP [cytosol] + 3 H+ [cytosol]
   Genes: CEW91_RS00110 and CEW91_RS00100 and CEW91_RS00120 and CEW91_RS00115 and CEW91_RS00105

D-Alanine metabolism
1. alanine racemase, EC 5.1.1.1
   L-Alanine <=> D-Alanine  (cytosol)
   Genes: CEW91_RS12065
2. D-AlanineD-Alanine ligase (ADP-forming), EC 6.3.2.4
   ATP + 2 D-Alanine => ADP + Phosphate + H+ + Ala-Ala  (cytosol)

Butanoate metabolism
1. Acetoacetate:CoA ligase (AMP-forming), EC 6.2.1.16
   ATP + CoA + Acetoacetate => PPi + AMP + H+ + Acetoacetyl-CoA  (cytosol)
   Genes: CEW91_RS07740 or (CEW91_RS03975 and CEW91_RS04860)

aerobic respiration I (cytochrome c)
1. dihydronicotinamide adenine dinucleotide-coenzyme Q reductase, EC 1.6.5.2, 1.6.5.3, 1.6.5.9
   NADH + H+ + Ubiquinone-8 => NAD + Ubiquinol-8  (cytosol)
   Genes: CEW91_RS04615 or CEW91_RS09945
2. fumarate reductase complex (i.e. FRD, involved in anaerobic respiration, repressed in aerobic respiration), EC 1.3.5.1, 1.3.99.1
   Succinate + Ubiquinone-8 <=> Fumarate + Ubiquinol-8  (cytosol)
   Genes: CEW91_RS05195 or (CEW91_RS05190 and CEW91_RS05185) or (CEW91_RS05195 and CEW91_RS05200)

ophiobolin F biosynthesis
1. geranylgeranyl-diphosphate:isopentenyl-diphosphate transtransferase, EC 2.5.1.81
   Isopentenyldiphosphate + Geranylgeranyl diphosphate => PPi + H+ + pendp  (cytosol)
   Genes: CEW91_RS10230

Quinone Biosynthesis
1. PPTT, EC 2.5.1.-, 2.5.1.33
   Isopentenyldiphosphate + pendp => PPi + H+ + all-trans-Hexaprenyl diphosphate  (cytosol)
   Genes: CEW91_RS10230

long-chain fatty acid activation
1. acyl-coenzyme A ligase, EC 6.2.1.3
   ATP + CoA + ocdca => PPi + AMP + H+ + strcoa  (cytosol)
   Genes: CEW91_RS03975 and CEW91_RS04860
2. acyl-coenzyme A ligase, EC 6.2.1.3
   ATP + CoA + Myristic acid => PPi + AMP + H+ + Myristoyl-CoA  (cytosol)
   Genes: CEW91_RS03975 and CEW91_RS04860

Synthesis and degradation of ketone bodies
1. (S)-3-hydroxy-3-methylglutaryl-CoA acetoacetate-lyase (acetyl-CoA-forming), EC 4.1.3.4
   HMG-CoA <=> Acetyl-CoA + Acetoacetate  (cytosol)
   Genes: CEW91_RS07735

L-valine degradation I
1. isobutyryl-CoA dehydrogenase, EC 1.3.8.-
   FADH2 + Methacrylyl-CoA => FAD + H+ + Isobutyryl-CoA  (cytosol)
   Genes: CEW91_RS07690

Valine, leucine, and isoleucine metabolism
1. 3-Hydroxy-2-methylpropanoate:NAD+ oxidoreductase, EC 1.1.1.31
   NAD + 3-Hydroxyisobutyrate <=> NADH + H+ + 3-Oxo-2-methylpropanoate  (cytosol)
   Genes: CEW91_RS07680 or (CEW91_RS08340 and CEW91_RS12225)

Carbon fixation pathways in prokaryotes
1. Succinate:(acceptor) oxidoreductase, EC 1.3.99.1
   Fumarate + FADH2 => FAD + Succinate + H+  (cytosol)
   Genes: CEW91_RS05185 or CEW91_RS05190 or (CEW91_RS05195 and CEW91_RS05200)

Glycerolipid metabolism
1. Glycerol:NAD+ oxidoreductase, EC 1.1.1.-, 1.1.1.1, 1.1.1.21
   NAD + Glycerol <=> NADH + H+ + D-Glyceraldehyde  (cytosol)
   Genes: CEW91_RS05560
2. D-Glyceraldehyde:NAD+ oxidoreductase, EC 1.2.1.3
   H2O + NAD + D-Glyceraldehyde => NADH + 2 H+ + Glycerate  (cytosol)
   Genes: CEW91_RS03065

superpathway of cytosolic glycolysis (plants), pyruvate dehydrogenase and TCA cycle
1. 2-Oxoglutarate dehydrogenase complex, EC 1.2.1.M9, 1.2.4.2, 1.8.1.4
   NAD + CoA + 2-Oxoglutarate <=> NADH + CO2 + Succinyl-CoA  (cytosol)
   Genes: CEW91_RS05205 or CEW91_RS05210

Channel-type facilitator
1. potassium transport out via proton antiport, EC 2.A.37.-.-
   H+ [extracellular space] + K+ [cytosol] <=> H+ [cytosol] + K+ [extracellular space]
   Genes: (CEW91_RS07935 and CEW91_RS11550) or (CEW91_RS12205 and CEW91_RS11555)

Nucleotide Metabolism
1. adenylate kinase (Inorganic triphosphate)
   AMP + Triphosphate <=> ADP + PPi  (cytosol)
   Genes: CEW91_RS03885

Aminobenzoate degradation
1. 4-Nitrophenyl phosphate phosphohydrolase, EC 3.1.3.1, 3.1.3.2, 3.1.3.41
   H2O + 4-Nitrophenyl phosphate => Phosphate + PNP  (cytosol)
   Genes: CEW91_RS02985

superpathway of histidine, purine, and pyrimidine biosynthesis
1. (S)-dihydroorotate:quinone oxidoreductase, EC 1.3.3.1, 1.3.5.2
   S-Dihydroorotate + Ubiquinone-8 => Orotate + Ubiquinol-8  (cytosol)
   Genes: CEW91_RS06395

Transport, Outer Membrane Porin
1. Potassium uptake, EC 1.A.1.-.-
   K+ [extracellular space] <=> K+ [cytosol]
   Genes: CEW91_RS09595

Respiration
1. Ferredoxin:NADP+ oxidoreductase, EC 1.18.1.2
   NADP + H+ + Reducedferredoxin <=> NADPH + Oxidizedferredoxin  (cytosol)
   Genes: CEW91_RS00570 and CEW91_RS11510

sedoheptulose bisphosphate bypass
1. ATP:Sedoheptulose 7-phosphate 1-phosphotransferase, EC 2.7.1.11
   ATP + Sedoheptulose7-phosphate <=> ADP + H+ + Sedoheptulose 1,7-bisphosphate  (cytosol)
   Genes: CEW91_RS09530

beta-alanine biosynthesis II
1. Propanoate:CoA ligase (AMP-forming), EC 6.2.1.1, 6.2.1.17
   ATP + CoA + Propionate <=> PPi + AMP + H+ + Propionyl-CoA  (cytosol)
   Genes: CEW91_RS08710

Fatty acid activation
1. fatty-acid--CoA ligase (octadecenoate)
   ATP + CoA + octadecenoate => PPi + AMP + Octadecenoyl-CoA  (cytosol)
   Genes: CEW91_RS03975 and CEW91_RS04860

Fatty acid synthesis
1. b-ketoacyl synthetase (n-C18:1)
   15 NADPH + Acetyl-CoA + 22 H+ + 8 Malonyl-CoA => 7 H2O + 15 NADP + 9 CoA + 8 CO2 + octadecenoate  (cytosol)

Lipids
1. b-ketoacyl synthetase (n-C14:0)
   12 NADPH + Acetyl-CoA + 17 H+ + 6 Malonyl-CoA => 5 H2O + 12 NADP + 7 CoA + 6 CO2 + Myristic acid  (cytosol)

Toluene degradation
1. 4-Hydroxybenzaldehyde:NADP+ oxidoreductase, EC 1.2.1.7
   H2O + NADP + p-Hydroxybenzaldehyde => NADPH + 2 H+ + 4-Hydroxybenzoate  (cytosol)

L-lysine biosynthesis I
1. L-Aspartate-4-semialdehyde hydro-lyase (adding pyruvate and cyclizing), EC 4.2.1.52
   Pyruvate + L-Aspartate4-semialdehyde => 2 H2O + H+ + Dihydrodipicolinate  (cytosol)

Lipid A-core biosynthesis (E. coli K-12)
1. heptosyltransferase I (LPS core synthesis), EC 2.4.-.-
   3 H+ + kdo2-lipid a + ADP-L-glycero-D-manno-heptose => ADP + heptosyl-kdo2-lipidA  (cytosol)
2. heptosyltransferase II (LPS core synthesis), EC 2.-.-.-
   ADP-L-glycero-D-manno-heptose + heptosyl-kdo2-lipidA => ADP + heptosyl-heptosyl-kdo2-lipidA  (cytosol)

Transport, extracellular
1. calcium transport in/out via proton antiporter, EC 2.A.19.-.-
   Ca2+ [extracellular space] + H+ [cytosol] => Ca2+ [cytosol] + H+ [extracellular space]